Inositol phosphate metabolism in Alteromonas macleodii AltDE1
Subsystem of Path2Models BMID000000142257, a genome-scale metabolic model of Alteromonas macleodii AltDE1. It holds 7 reactions and 5 genes.
The model assigns no subsystems; reactions are grouped by the KEGG pathway of their KEGG reaction, so a group may be only a fragment of its pathway. Arrows are two-way because the pipeline did not curate directions.

reaction | equation | compartment | EC | gene rule | PMID
D-glyceraldehyde-3-phosphate aldose-ketose-isomerase | glycerone phosphate <-> D-glyceraldehyde 3-phosphate | intracellular | 5.3.1.1 | amad1_09845 | -
1D-myo-Inositol 3-phosphate phosphohydrolase | H2O + 1D-myo-inositol 3-phosphate(2-) <-> myo-inositol + phosphate | intracellular | 3.1.3.25 | amad1_13835 | -
1D-myo-Inositol 4-phosphate phosphohydrolase | H2O + 1D-myo-inositol 4-phosphate(2-) <-> myo-inositol + phosphate | intracellular | 3.1.3.25 | amad1_13835 | -
1D-myo-Inositol 1-phosphate phosphohydrolase | H2O + 1D-myo-inositol 1-phosphate(2-) <-> myo-inositol + phosphate | intracellular | 3.1.3.25 | amad1_13835 | -
myo-Inositol-hexakisphosphate 3-phosphohydrolase | H2O + 1D-myo-inositol hexakisphosphate <-> 1D-myo-inositol 1,2,4,5,6-pentakisphosphate(10-) + phosphate | intracellular | 3.1.3.62, 3.1.3.8 | amad1_08895 | -
3-Oxopropanoate:NAD+ oxidoreductase (decarboxylating, CoA-acetylating) | CoA + 3-oxopropanoate + NAD(+) <-> NADH(2-) + CO(2) + acetyl-CoA(4-) | intracellular | 1.2.1.-, 1.2.1.18, 1.2.1.27 | amad1_16530 or amad1_17270 | -
3-Oxopropanoate:NADP+ oxidoreductase (decarboxylating, CoA-acetylating) | CO(2) + acetyl-CoA(4-) + NADPH <-> CoA + 3-oxopropanoate + NADP(+) | intracellular | 1.2.1.-, 1.2.1.18 | amad1_16530 or amad1_17270 | -